Valine, leucine, and isoleucine metabolism in Clostridium hiranonis DSM 13275
Subsystem of EMBL GEMs Clostridium hiranonis DSM 13275, a genome-scale metabolic model of Clostridium hiranonis DSM 13275. It holds 8 reactions and 6 genes.
The model file names no subsystems; reactions are grouped by the subsystem or pathway that their identifiers have in BiGG, VMH, KEGG or MetaCyc, so a group may be only a fragment of its pathway.

- H+ + 2 Pyruvate => (S)-2-Acetolactate + CO2 in the cytosol. Acetolactate synthase (EC 2.2.1.6), encoded by ilvB [WP_006440682_1].
- (R)-2,3-Dihydroxy-3-methylbutanoate + NADP+ <=> (S)-2-Acetolactate + H+ + NADPH in the cytosol. Ketol-acid reductoisomerase (2,3-dihydroxy-3-methylbutanoate) (EC 1.1.1.86), encoded by ilvC [WP_006440680_1].
- (R)-2,3-Dihydroxy-3-methylbutanoate => 3-Methyl-2-oxobutanoate + H2O in the cytosol. Dihydroxy-acid dehydratase (2,3-dihydroxy-3-methylbutanoate) (EC 4.2.1.9), encoded by ilvD [WP_006440681_1].
- H2O + NAD+ + L-Valine <=> 3-Methyl-2-oxobutanoate + H+ + NADH + Ammonium in the cytosol. Valine dehydrogenase (EC 1.4.1.23, 1.4.1.9), no gene assigned.
- L-Threonine => 2-Oxobutanoate + Ammonium in the cytosol. L-threonine deaminase (EC 4.3.1.19), encoded by ilvA [WP_006440851_1] or KGNDJEFE_RS02985 [WP_040410355_1].
- 2-Oxobutanoate + H+ + Pyruvate => (S)-2-Aceto-2-hydroxybutanoate + CO2 in the cytosol. 2-aceto-2-hydroxybutanoate synthase (EC 2.2.1.6), encoded by ilvN [WP_006440679_1] and ilvB [WP_006440682_1].
- (S)-2-Aceto-2-hydroxybutanoate + H+ + NADPH <=> (R)-2,3-Dihydroxy-3-methylpentanoate + NADP+ in the cytosol. Ketol-acid reductoisomerase (2-Acetolactate) (EC 1.1.1.86), encoded by ilvC [WP_006440680_1].
- (R)-2,3-Dihydroxy-3-methylpentanoate => (S)-3-Methyl-2-oxopentanoate + H2O in the cytosol. Dihydroxy-acid dehydratase (2,3-dihydroxy-3-methylpentanoate) (EC 4.2.1.9), encoded by ilvD [WP_006440681_1].

Genes: ilvN, ilvB, ilvD, ilvC, ilvA, KGNDJEFE_RS02985